A KEGG organism pathway
Organism: Mycobacterium avium subsp. paratuberculosis K-10 (Prokaryotes > Bacteria > Actinomycetota > Mycobacterium)
The steps and any description are KEGG's general ones. This genome's genes are matched to them by orthology.

[Genes]
- MAP_0953: hypothetical protein [K02847; EC 2.4.99.26]

This pathway is Lipopolysaccharide biosynthesis - Mycobacterium avium subsp. paratuberculosis K-10.
KEGG pathway mpa00540
Class: Metabolism > Glycan biosynthesis and metabolism
